One subsystem of SRR9220387.asm1 (Gibbons-Lab/2021_microbiome_course_data), a genome-scale metabolic model of an organism or community that the file does not name: 7 reactions and 6 genes.
The model file names no subsystems; reactions are grouped by the subsystem or pathway that their identifiers have in BiGG, VMH, KEGG or MetaCyc, so a group may be only a fragment of its pathway.

1. Fatty acid  CoA ligase  hexadecanoate, EC 6.2.1.3
   ATP + Coenzyme A + Hexadecanoate (n-C16:0) → AMP + Palmitoyl-CoA (n-C16:0CoA) + Diphosphate  (cytosol)
   Genes: k141_152_10 or k141_48_14 or k141_4_96 or k141_51_50 or k141_89_107
   Rhea 30751, 30752; KEGG R01280; MetaNetX MNXR99153

2. Fatty acid  CoA ligase  hexadecenoate
   ATP + Coenzyme A + Hexadecenoate (n-C16:1) → AMP + Hexadecenoyl-CoA (n-C16:1CoA) + Diphosphate  (cytosol)
   Genes: k141_48_14 or k141_4_96 or k141_51_50 or k141_89_107
   MetaNetX MNXR99156

3. Fatty acid  CoA ligase  octadecanoate, EC 6.2.1.3
   ATP + Coenzyme A + Octadecanoate (n-C18:0) → AMP + Diphosphate + Stearoyl-CoA (n-C18:0CoA)  (cytosol)
   Genes: k141_4_96 or k141_51_50 or k141_89_107
   Rhea 33615, 33616; MetaNetX MNXR99164

4. Fatty acid  CoA ligase  octadecenoate
   ATP + Coenzyme A + Octadecenoate (n-C18:1) → AMP + Octadecenoyl-CoA (n-C18:1CoA) + Diphosphate  (cytosol)
   Genes: k141_152_10 or k141_48_14 or k141_4_96 or k141_51_50 or k141_89_107 or k141_97_64
   MetaNetX MNXR99168

5. Fatty-acid--CoA ligase
   ATP + Coenzyme A + Vaccenic acid → AMP + Diphosphate + Vaccenyl coenzyme A  (cytosol)
   Genes: k141_4_96
   MetaNetX MNXR99170

6. Linoleic acid:CoA ligase (AMP-forming), EC 6.2.1.3
   ATP + Coenzyme A + Linoleic acid (all cis C18:2) n-6 → AMP + Linoleic coenzyme A + Diphosphate  (cytosol)
   Genes: k141_4_96 or k141_51_50 or k141_89_107
   Rhea 33651, 33652; MetaNetX MNXR99175

7. Fatty-acid--CoA ligase (octanoate), EC 6.2.1.3
   ATP + Coenzyme A + Octanoate (n-C8:0) → AMP + Octanoyl-CoA (n-C8:0CoA) + Diphosphate  (cytosol)
   Genes: k141_152_10 or k141_4_96 or k141_51_50 or k141_89_107
   Rhea 33631, 33632; MetaNetX MNXR99205

Subsystem: Fatty acid activation